EMBL GEMs Nosocomiicoccus massiliensis NP2: Arginine and proline metabolism
Organism: Nosocomiicoccus massiliensis NP2
12 reactions and 11 genes.
The model file names no subsystems; reactions are grouped by the subsystem or pathway that their identifiers have in BiGG, VMH, KEGG or MetaCyc, so a group may be only a fragment of its pathway.

1. Aminopeptidase (pro-gly) (AMPTASEPG)
   H2O + L-Prolinylglycine -> Glycine + L-Proline  (cytosol)
   Genes: WP_040928323.1 or WP_040929373.1

2. Proline dehydrogenase (PROD2), EC 1.5.99.8
   FAD + L-Proline -> 1-Pyrroline-5-carboxylate + FADH2 + H+  (cytosol)
   Genes: WP_040928511.1

3. 1-pyrroline-5-carboxylate dehydrogenase (P5CD), EC 1.5.1.12
   1-Pyrroline-5-carboxylate + 2 H2O + NAD+ -> L-Glutamate + H+ + NADH  (cytosol)
   Genes: WP_040929379.1

4. Arginine decarboxylase (ARGDC), EC 4.1.1.19
   L-Arginine + H+ -> Agmatine + CO2  (cytosol)
   Genes: WP_040928160.1

5. Agmatinase (AGMT), EC 3.5.3.11
   Agmatine + H2O -> Putrescine + Urea  (cytosol)
   Genes: WP_040929543.1

6. Putrescine Transaminase (PTRCTA), EC 2.6.1.82
   2-Oxoglutarate + Putrescine -> 4-Aminobutanal + L-Glutamate  (cytosol)

7. Aminobutyraldehyde dehydrogenase (ABUTD), EC 1.2.1.3
   4-Aminobutanal + H2O + NAD+ -> 4-Aminobutanoate + 2 H+ + NADH  (cytosol)
   Genes: WP_040928445.1

8. Ornithine cyclodeaminase (ORNCD), EC 4.3.1.12
   Ornithine -> Ammonium + L-Proline  (cytosol)
   Genes: WP_040928892.1 or WP_040929638.1

9. Ornithine Decarboxylase (ORNDC), EC 4.1.1.17
   H+ + Ornithine -> CO2 + Putrescine  (cytosol)
   Genes: WP_040928160.1

10. Ornithine transaminase (ORNTA), EC 2.6.1.13
   2-Oxoglutarate + Ornithine -> L-Glutamate + L-Glutamate 5-semialdehyde  (cytosol)
   Genes: WP_040929361.1

11. L-glutamate 5-semialdehyde dehydratase (spontaneous) (G5SADs)
   L-Glutamate 5-semialdehyde -> 1-Pyrroline-5-carboxylate + H+ + H2O  (cytosol)
   Genes: none (spontaneous)

12. Succinate-semialdehyde dehydrogenase (NADP) (SSALy), EC 1.2.1.79
   H2O + NADP+ + Succinic semialdehyde -> 2 H+ + NADPH + Succinate  (cytosol)
   Genes: WP_040928734.1

Genes: WP_040928445.1, WP_040929543.1, WP_040928323.1, WP_040929373.1, WP_040928160.1, WP_040928892.1, WP_040929638.1, WP_040929361.1, WP_040929379.1, WP_040928511.1, WP_040928734.1